pyridine nucleotide cycling (plants) in an organism or community that the file does not name
Subsystem of L_lactis_310 (DriesClose/Validation-PaRMMoSaHN), a genome-scale metabolic model of an organism or community that the file does not name. It holds 25 reactions and 8 genes.

1. NAD+ phosphohydrolase (rxn00076_c0), EC 3.6.1.23, 3.6.1.9, 3.6.1.19
   H2O + NAD -> 2 H+ + AMP + Nicotinamide ribonucleotide  (cytosol)
   Genes: MAHDIM_01495

2. ATP:nicotinamide-nucleotide adenylyltransferase (rxn00105_c0), EC 2.7.7.18
   ATP + Nicotinamide ribonucleotide <-> PPi + NAD  (cytosol)
   Genes: MAHDIM_06300

3. Nicotinamide ribonucleotide phosphohydrolase (rxn01670_c0), EC 3.1.3.5
   H2O + Nicotinamide ribonucleotide -> Phosphate + N-Ribosylnicotinamide  (cytosol)
   Genes: MAHDIM_06510 or MAHDIM_08245

4. Adenosine 5'-monophosphate phosphohydrolase (rxn00132_c0), EC 3.1.3.5
   H2O + AMP -> Phosphate + Adenosine  (cytosol)
   Genes: MAHDIM_06510 or MAHDIM_08245

5. Cytidine-5'-monophosphate phosphohydrolase (rxn00363_c0), EC 3.1.3.5
   H2O + CMP -> Phosphate + Cytidine  (cytosol)
   Genes: MAHDIM_06510 or MAHDIM_08245

6. Uridine 5'-monophosphate phosphohydrolase (rxn00708_c0), EC 3.1.3.5
   H2O + UMP -> Phosphate + Uridine  (cytosol)
   Genes: MAHDIM_06510 or MAHDIM_08245

7. Uridine ribohydrolase (rxn00797_c0), EC 3.2.2.3
   H2O + Uridine <-> Uracil + D-Ribose  (cytosol)
   Genes: MAHDIM_05865

8. Uridine ribohydrolase (rxn15118_c0), EC 3.2.2.3
   H2O + Uridine <-> Uracil + beta-D-Ribofuranose  (cytosol)
   Genes: MAHDIM_05865

9. Inosine 5'-monophosphate phosphohydrolase (rxn00831_c0), EC 3.1.3.5
   H2O + IMP -> Phosphate + Inosine  (cytosol)
   Genes: MAHDIM_06510 or MAHDIM_08245

10. Guanosine 5'-monophosphate phosphohydrolase (rxn00913_c0), EC 3.1.3.5
   H2O + GMP -> Phosphate + Guanosine  (cytosol)
   Genes: MAHDIM_06510 or MAHDIM_08245

11. Nicotinamide amidohydrolase (rxn00938_c0), EC 3.5.1.19
   H2O + Nicotinamide -> NH3 + Niacin  (cytosol)
   Genes: MAHDIM_01415

12. Nicotinate D-ribonucleotide:diphosphate phosphoribosyltransferase (rxn01265_c0), EC 6.3.4.21, 2.4.2.11
   PRPP + Niacin -> PPi + Nicotinate ribonucleotide  (cytosol)
   Genes: MAHDIM_06310

13. ATP:nicotinamide-nucleotide adenylyltransferase (rxn02155_c0), EC 2.7.7.18
   ATP + Nicotinate ribonucleotide <-> PPi + Deamido-NAD  (cytosol)
   Genes: MAHDIM_06300

14. deamido-NAD+:ammonia ligase (AMP-forming) (rxn00138_c0), EC 6.3.1.5
   ATP + NH3 + Deamido-NAD -> PPi + 2 H+ + NAD + AMP  (cytosol)
   Genes: MAHDIM_06320

15. Deamino-NAD+ nucleotidohydrolase (rxn02154_c0), EC 3.6.1.23, 3.6.1.9, 3.6.1.19
   H2O + Deamido-NAD -> 2 H+ + AMP + Nicotinate ribonucleotide  (cytosol)
   Genes: MAHDIM_01495

16. Nicotinate D-ribonucleotide phosphohydrolase (rxn02400_c0), EC 3.1.3.5
   H2O + Nicotinate ribonucleotide -> Phosphate + Nicotinate D-ribonucleoside  (cytosol)
   Genes: MAHDIM_06510 or MAHDIM_08245

17. nicotinic acid mononucleotide pyrophosphorylase (rxn08981_c0), EC 6.3.4.21, 2.4.2.11
   H2O + ATP + PRPP + Niacin -> PPi + Phosphate + H+ + ADP + Nicotinate ribonucleotide  (cytosol)
   Genes: MAHDIM_06310

18. Thymidylate 5'-phosphohydrolase (rxn01145_c0), EC 3.1.3.5
   H2O + dTMP -> Phosphate + Thymidine  (cytosol)
   Genes: MAHDIM_06510 or MAHDIM_08245

19. 2'-Deoxycytidine 5'-monophosphate phosphohydrolase (rxn01218_c0), EC 3.1.3.5
   H2O + dCMP -> Phosphate + Deoxycytidine  (cytosol)
   Genes: MAHDIM_06510 or MAHDIM_08245

20. 2'-Deoxyguanosine 5'-monophosphate phosphohydrolase (rxn01445_c0), EC 3.1.3.5
   H2O + dGMP -> Phosphate + Deoxyguanosine  (cytosol)
   Genes: MAHDIM_06510 or MAHDIM_08245

21. 2'-Deoxyadenosine 5'-monophosphate phosphohydrolase (rxn01507_c0), EC 3.1.3.5
   H2O + dAMP -> Phosphate + Deoxyadenosine  (cytosol)
   Genes: MAHDIM_06510 or MAHDIM_08245

22. 2'-Deoxyuridine 5'-monophosphate phosphohydrolase (rxn01521_c0), EC 3.1.3.5
   H2O + dUMP -> Phosphate + Deoxyuridine  (cytosol)
   Genes: MAHDIM_06510 or MAHDIM_08245

23. Xanthosine 5'-phosphate phosphohydrolase (rxn01961_c0), EC 3.1.3.5
   H2O + XMP -> Phosphate + Xanthosine  (cytosol)
   Genes: MAHDIM_06510 or MAHDIM_08245

24. 5'-ribonucleotide phosphohydrolase (rxn05050_c0), EC 3.1.3.5
   H2O + 5'-Ribonucleotide -> Phosphate + H+ + Ribonucleoside  (cytosol)
   Genes: MAHDIM_06510 or MAHDIM_08245

25. 5'-nucleotidase (dIMP) (rxn09010_c0), EC 3.1.3.5
   H2O + dIMP -> Phosphate + Deoxyinosine  (cytosol)
   Genes: MAHDIM_06510 or MAHDIM_08245